Pathway: Citrate cycle (TCA cycle) - Streptomyces sp. SirexAA-E
KEGG pathway ssx00020
Organism: Streptomyces sp. SirexAA-E (Prokaryotes > Bacteria > Actinomycetota > Streptomyces)
Genes are placed on KEGG's reference pathway by orthology. The organism may not use every step.
Only part of this genome's gene assignments is listed here.
Class: Metabolism > Carbohydrate metabolism

The citrate cycle (TCA cycle, Krebs cycle) is an important aerobic pathway for the final steps of the oxidation of carbohydrates and fatty acids. The cycle starts with acetyl-CoA, the activated form of acetate, derived from glycolysis and pyruvate oxidation for carbohydrates and from beta oxidation of fatty acids. The two-carbon acetyl group in acetyl-CoA is transferred to the four-carbon compound of oxaloacetate to form the six-carbon compound of citrate. In a series of reactions two carbons in citrate are oxidized to CO2 and the reaction pathway supplies NADH for use in the oxidative phosphorylation and other metabolic processes. The pathway also supplies important precursor metabolites including 2-oxoglutarate. At the end of the cycle the remaining four-carbon part is transformed back to oxaloacetate. According to the genome sequence data, many organisms seem to lack genes for the full cycle, but contain genes for specific segments.

Citrate cycle (TCA cycle, Krebs cycle) (module M00009, complete in this genome)
1. Acetyl-CoA + Oxaloacetate <=> Citrate. Citrate + CoA <=> Acetyl-CoA + H2O + Oxaloacetate (R00351, EC 2.3.3.1, 2.3.3.5). Catalysed by citrate synthase: SACTE_2172, SACTE_3829, SACTE_4999, SACTE_5000, SACTE_6005.
2. Citrate <=> Isocitrate. Citrate <=> cis-Aconitate + H2O (R01325, EC 4.2.1.3). Catalysed by aconitate hydratase: SACTE_5220. Then: Isocitrate <=> cis-Aconitate + H2O (R01900, EC 4.2.1.3). Catalysed by aconitate hydratase: SACTE_5220. Alternatively: Citrate <=> Isocitrate (R01324, EC 4.2.1.3). Catalysed by aconitate hydratase: SACTE_5220.
3. Isocitrate => 2-Oxoglutarate. Isocitrate + NADP+ <=> Oxalosuccinate + NADPH + H+ (R01899, EC 1.1.1.42). Catalysed by isocitrate dehydrogenase: SACTE_5619. Then: Oxalosuccinate <=> 2-Oxoglutarate + CO2 (R00268, EC 1.1.1.42). Catalysed by isocitrate dehydrogenase: SACTE_5619. Alternatively: Isocitrate + NADP+ <=> 2-Oxoglutarate + CO2 + NADPH + H+ (R00267, EC 1.1.1.42). Catalysed by isocitrate dehydrogenase: SACTE_5619.
4. 2-Oxoglutarate + Enzyme N6-(lipoyl)lysine => [Dihydrolipoyllysine-residue succinyltransferase] S-succinyldihydrolipoyllysine. 2-Oxoglutarate + Thiamin diphosphate <=> 3-Carboxy-1-hydroxypropyl-ThPP + CO2 (R00621, EC 1.2.4.2). Catalysed by multifunctional 2-oxoglutarate metabolism enzyme: SACTE_4509. Then: 3-Carboxy-1-hydroxypropyl-ThPP + Enzyme N6-(lipoyl)lysine <=> [Dihydrolipoyllysine-residue succinyltransferase] S-succinyldihydrolipoyllysine + Thiamin diphosphate (R03316, EC 1.2.4.2). Catalysed by multifunctional 2-oxoglutarate metabolism enzyme: SACTE_4509. Alternatively: 2-Oxoglutarate + Enzyme N6-(lipoyl)lysine <=> [Dihydrolipoyllysine-residue succinyltransferase] S-succinyldihydrolipoyllysine + CO2 (R01700, EC 1.2.4.2). Catalysed by multifunctional 2-oxoglutarate metabolism enzyme: SACTE_4509.
5. [Dihydrolipoyllysine-residue succinyltransferase] S-succinyldihydrolipoyllysine <=> Succinyl-CoA + Enzyme N6-(dihydrolipoyl)lysine. Succinyl-CoA + Enzyme N6-(dihydrolipoyl)lysine <=> CoA + [Dihydrolipoyllysine-residue succinyltransferase] S-succinyldihydrolipoyllysine (R02570, EC 2.3.1.61). Catalysed by multifunctional 2-oxoglutarate metabolism enzyme: SACTE_4509.
6. Enzyme N6-(dihydrolipoyl)lysine <=> Enzyme N6-(lipoyl)lysine. Enzyme N6-(dihydrolipoyl)lysine + NAD+ <=> Enzyme N6-(lipoyl)lysine + NADH + H+ (R07618, EC 1.8.1.4). Catalysed by dihydrolipoyl dehydrogenase: SACTE_1604.
* Alternative to steps 4-5: 2-Oxoglutarate <=> Succinyl-CoA. 2 Reduced ferredoxin + Succinyl-CoA + CO2 + 2 H+ <=> 2 Oxidized ferredoxin + 2-Oxoglutarate + CoA (R01197, EC 1.2.7.11, 1.2.7.3). Catalysed by 2-oxoglutarate/2-oxoacid ferredoxin oxidoreductase subunit alpha: SACTE_3916; 2-oxoglutarate/2-oxoacid ferredoxin oxidoreductase subunit beta: SACTE_3915.
7. Succinyl-CoA <=> Succinate. ATP + Succinate + CoA <=> ADP + Orthophosphate + Succinyl-CoA (R00405, EC 6.2.1.5). Catalysed by succinyl-CoA synthetase alpha subunit: SACTE_4073; succinyl-CoA synthetase beta subunit: SACTE_4072.
8. Succinate <=> Fumarate. Quinone + Succinate <=> Hydroquinone + Fumarate (R02164, EC 1.3.5.1). Catalysed by succinate dehydrogenase flavoprotein subunit: SACTE_4102, SACTE_6213; succinate dehydrogenase iron-sulfur subunit: SACTE_4101, SACTE_6214; succinate dehydrogenase cytochrome b subunit: SACTE_4104, SACTE_6212; succinate dehydrogenase membrane anchor subunit: SACTE_4103.
9. Fumarate <=> (S)-Malate. (S)-Malate <=> Fumarate + H2O (R01082, EC 4.2.1.2). Catalysed by fumarate hydratase, class I: SACTE_4295; fumarate hydratase, class II: SACTE_4294.
10. (S)-Malate <=> Oxaloacetate. (S)-Malate + NAD+ <=> Oxaloacetate + NADH + H+ (R00342, EC 1.1.1.37). Catalysed by malate dehydrogenase: SACTE_4083.

Pyruvate oxidation, pyruvate => acetyl-CoA (module M00307, complete in this genome)
1. Pyruvate + Thiamin diphosphate => 2-(alpha-Hydroxyethyl)thiamine diphosphate. Pyruvate + Thiamin diphosphate <=> 2-(alpha-Hydroxyethyl)thiamine diphosphate + CO2 (R00014, EC 1.2.4.1). Catalysed by pyruvate dehydrogenase E1 component: SACTE_1607, SACTE_1862.
2. 2-(alpha-Hydroxyethyl)thiamine diphosphate + Enzyme N6-(lipoyl)lysine <=> [Dihydrolipoyllysine-residue acetyltransferase] S-acetyldihydrolipoyllysine + Thiamin diphosphate (R03270, EC 1.2.4.1). Catalysed by pyruvate dehydrogenase E1 component: SACTE_1607, SACTE_1862.
3. [Dihydrolipoyllysine-residue acetyltransferase] S-acetyldihydrolipoyllysine <=> Acetyl-CoA + Enzyme N6-(dihydrolipoyl)lysine. Acetyl-CoA + Enzyme N6-(dihydrolipoyl)lysine <=> CoA + [Dihydrolipoyllysine-residue acetyltransferase] S-acetyldihydrolipoyllysine (R02569, EC 2.3.1.12). Catalysed by pyruvate dehydrogenase E2 component (dihydrolipoyllysine-residue acetyltransferase): SACTE_1605.
* Alternative to steps 1-3: Pyruvate => Acetyl-CoA. Pyruvate + CoA + NAD+ <=> Acetyl-CoA + CO2 + NADH + H+ (R00209, EC 1.2.1.104). Catalysed by pyruvate dehydrogenase E1 component: SACTE_1607, SACTE_1862; dihydrolipoyl dehydrogenase: SACTE_1604; pyruvate dehydrogenase E2 component (dihydrolipoyllysine-residue acetyltransferase): SACTE_1605. Alternatively: 2 Reduced ferredoxin + Acetyl-CoA + CO2 + 2 H+ <=> 2 Oxidized ferredoxin + Pyruvate + CoA (R01196, EC 1.2.7.11). Catalysed by 2-oxoglutarate/2-oxoacid ferredoxin oxidoreductase subunit alpha: SACTE_3916; 2-oxoglutarate/2-oxoacid ferredoxin oxidoreductase subunit beta: SACTE_3915.
4. Enzyme N6-(dihydrolipoyl)lysine <=> Enzyme N6-(lipoyl)lysine. Reaction R07618 (SACTE_1604), as in step 6 of module M00009.

Further reactions
* Oxaloacetate => Phosphoenolpyruvate. GTP + Oxaloacetate <=> GDP + Phosphoenolpyruvate + CO2 (R00431, EC 4.1.1.32). Catalysed by phosphoenolpyruvate carboxykinase (GTP): SACTE_4224.
* Oxaloacetate => Phosphoenolpyruvate. ITP + Oxaloacetate <=> IDP + Phosphoenolpyruvate + CO2 (R00726, EC 4.1.1.32). Catalysed by phosphoenolpyruvate carboxykinase (GTP): SACTE_4224.
* Pyruvate => Oxaloacetate. ATP + Pyruvate + HCO3- <=> ADP + Orthophosphate + Oxaloacetate (R00344, EC 6.4.1.1). Catalysed by pyruvate carboxylase: SACTE_5092.

Modules complete in this genome
* Citrate cycle, first carbon oxidation, oxaloacetate => 2-oxoglutarate (M00010)
* Citrate cycle, second carbon oxidation, 2-oxoglutarate => oxaloacetate (M00011)
* Gluconeogenesis, oxaloacetate => fructose-6P (M00003)
* Citrate cycle (TCA cycle, Krebs cycle) (M00009)
* Pyruvate oxidation, pyruvate => acetyl-CoA (M00307)
